blankName (saracardoso/Metabolic_Models): Transport reactions (part 14 of 21)
Organism: Homo sapiens
4034 reactions and 586 genes.

- 4-hydroxyphenyllactate [cytosol] + H+ [cytosol] <=> H+ [extracellular] + 4-hydroxyphenyllactate [extracellular]. Transport of 3- (4-Hydroxyphenyl)Lactate (EC 3.1.1.4), no gene assigned.
- 3-(3-Hydroxy-Phenyl)Propionate Hydroxy Derivative Glucuronide [cytosol] <=> 3-(3-Hydroxy-Phenyl)Propionate Hydroxy Derivative Glucuronide [extracellular]. Transport of 3- (3-Hydroxy-Phenyl)Propionate Hydroxy Derivative Glucuronide into Urine (EC 3.1.1.4), no gene assigned. PMID 11375750.
- hydracrylate [cytosol] <=> hydracrylate [extracellular]. Transpot of 3-Hydroxypropionate (EC 3.1.1.4), no gene assigned.
- 3-methoxytyramine [cytosol] => 3-methoxytyramine [extracellular]. Transport of 3-Methoxytyramine, Diffusion (EC 3.1.1.4), no gene assigned. Closed in the default model.
- 3-ureidoisobutyrate [cytosol] => 3-ureidoisobutyrate [extracellular]. Transport of 3-Ureidoisobutyrate, Diffusion (EC 3.1.1.4), no gene assigned. Closed in the default model.
- 4-acetamidobutanoate [extracellular] <=> 4-acetamidobutanoate [cytosol]. Diffusion of 4-Acetamidobutanoate (EC 3.1.1.4), no gene assigned.
- gamma-butyrobetaine [cytosol] + Na+ [cytosol] => Na+ [extracellular] + gamma-butyrobetaine [extracellular]. Transport of 4- (Trimethylammonio)Butanoate, Sodium Symport (EC 3.1.1.4), no gene assigned. Closed in the default model.
- gamma-butyrobetaine [cytosol] + H+ [cytosol] <=> H+ [extracellular] + gamma-butyrobetaine [extracellular]. Transport of 4- (Trimethylammonio)Butanoate, Proton Symport (EC 3.1.1.4), no gene assigned.
- 5,6-Dihydrouracil [cytosol] + Na+ [cytosol] <=> Na+ [extracellular] + 5,6-Dihydrouracil [extracellular]. Transport of 5, 6-Dihydrouracil, Sodium Symport (EC 3.1.1.4), no gene assigned.
- 5,6-Dihydrouracil [cytosol] => 5,6-Dihydrouracil [extracellular]. Transport of 5, 6-Dihydrouracil, Diffusion (EC 3.1.1.4), no gene assigned. Closed in the default model.
- 5(S)-HPETE [cytosol] + ATP [cytosol] + H2O [cytosol] => ADP [cytosol] + H+ [cytosol] + Pi [cytosol] + 5(S)-HPETE [extracellular]. Transport of 5(S)-HPETE, Active Transport (EC 3.1.1.4), no gene assigned. PMID 9831619, 5555776, 23104810. Closed in the default model.
- 5(S)-HPETE [cytosol] => 5(S)-HPETE [extracellular]. Transport of 5(S)-HPETE, Diffusion (EC 3.1.1.4), no gene assigned. Closed in the default model.
- D-Arabitol [extracellular] => D-Arabitol [cytosol]. D-Arabitol Transport via Diffusion (EC 3.1.1.4), no gene assigned. Closed in the default model.
- H+ [extracellular] + D-Arabitol [extracellular] <=> H+ [cytosol] + D-Arabitol [cytosol]. D-Arabitol Transport in via Proton Symporter (EC 3.1.1.4), no gene assigned.
- N-acetyl-L-glutamate [cytosol] => N-acetyl-L-glutamate [extracellular]. Transport of N-Acetyl-L-Glutamate, Diffusion (EC 3.1.1.4), no gene assigned. Closed in the default model.
- Acetyl-Glycine [mitochondria] <=> Acetyl-Glycine [cytosol]. Intra-Cellular Transport of Acetyl-Glycine (EC 3.1.1.4), no gene assigned. PMID 24816252.
- Acetyl-Glycine [cytosol] <=> Acetyl-Glycine [extracellular]. Extracellular Transport of Acetyl-Glycine (EC 3.1.1.4), no gene assigned. PMID 24816252.
- Acetyl-L-Lysine [mitochondria] => Acetyl-L-Lysine [cytosol]. Intracellular Transport of Acetyl-Lysine (EC 3.1.1.4), no gene assigned. Closed in the default model.
- Acetyl-L-Lysine [cytosol] => Acetyl-L-Lysine [extracellular]. Transport of Acetyl-Lysine, Extracellular (EC 3.1.1.4), no gene assigned. Closed in the default model.
- N-acetylornithine [cytosol] <=> N-acetylornithine [extracellular]. Diffusion of N(2)-Acetyl-L-Ornithine (EC 3.1.1.4), no gene assigned.
- Acetyl-Threonine [mitochondria] => Acetyl-Threonine [cytosol]. Intra-Cellular Transport of Acetyl-Threonine (EC 3.1.1.4), no gene assigned. PMID 24816252. Closed in the default model.
- Acetyl-Threonine [cytosol] => Acetyl-Threonine [extracellular]. Extracellular Transport of Acetyl-Threonine (EC 3.1.1.4), no gene assigned. PMID 24816252. Closed in the default model.
- Adipic Acid [cytosol] <=> Adipic Acid [extracellular]. Transport of Adipic Acid, Diffusion (EC 3.1.1.4), no gene assigned. PMID 20086080, 16829065, 19801636, 10446294.
- 2-Hydroxyadipic Acid [cytosol] => 2-Hydroxyadipic Acid [extracellular]. Secretion of 2-Hydroxyadipic Acid (EC 3.1.1.4), no gene assigned. Closed in the default model.
- allantoin [cytosol] <=> allantoin [extracellular]. Transport of Allantoin (EC 3.1.1.4), no gene assigned.
- SAM [cytosol] <=> SAM [extracellular]. Transport of S-Adenosyl-L-Methionine, Paracellular Transport (EC 3.1.1.4), no gene assigned. PMID 15901349.
- 19-Hydroxyandrost-4-Ene-3,17-Dione [cytosol] => 19-Hydroxyandrost-4-Ene-3,17-Dione [extracellular]. Secretion of 19-Hydroxyandrost-4-Ene-3, 17-Dione (EC 3.1.2.2), no gene assigned. Closed in the default model.
- biliverdin [cytosol] + Na+ [cytosol] <=> Na+ [extracellular] + biliverdin [extracellular]. Transport of Biliverdin (EC 3.1.2.2), no gene assigned.
- (S)-2-aminobutanoate [cytosol] <=> (S)-2-aminobutanoate [extracellular]. (S)-2-Aminobutanoate (EC 3.1.2.2), no gene assigned.
- Na+ [cytosol] + N-acetylmethionine [cytosol] => Na+ [extracellular] + N-acetylmethionine [extracellular]. Transport of N-Acetylmethionine, Extracellular (EC 3.1.4.2), encoded by SLC13A3. PMID 15337171, 21554324. Closed in the default model.
- N-acetylmethionine [cytosol] => N-acetylmethionine [mitochondria]. Transport of N-Acetylmethionine, Intracellular (EC 3.5.1.17), no gene assigned. PMID 15337171, 21554324. Closed in the default model.
- lithocholate [endoplasmic reticulum] => lithocholate [cytosol]. Transport of Lithocholate, Intracellular, no gene assigned. Closed in the default model.
- lithocholate [peroxisome] => lithocholate [cytosol]. Transport of Lithocholate, Intracellular, no gene assigned. Closed in the default model.
- 3alpha,12alpha-dihydroxy-5beta-cholanate [cytosol] + ATP [cytosol] + H2O [cytosol] => ADP [cytosol] + H+ [cytosol] + Pi [cytosol] + 3alpha,12alpha-dihydroxy-5beta-cholanate [extracellular]. Transport of Deoxycholate, encoded by ABCB11 or ABCC3 or ABCC11. Closed in the default model.
- 13(S)-HPODE [cytosol] + ATP [cytosol] + H2O [cytosol] => ADP [cytosol] + H+ [cytosol] + Pi [cytosol] + 13(S)-HPODE [extracellular]. Transport of 13(S)-HPODE, Active, no gene assigned. PMID 9831619, 5555776, 23104810. Closed in the default model.
- 13(S)-HPODE [cytosol] <=> 13(S)-HPODE [extracellular]. Transport of 13(S)-HPODE, Diffusion, no gene assigned.
- 5(S)-HETE [cytosol] + ATP [cytosol] + H2O [cytosol] => ADP [cytosol] + H+ [cytosol] + Pi [cytosol] + 5(S)-HETE [extracellular]. Transport of 5(S)-HETE, Active Transport, no gene assigned. PMID 9831619, 5555776, 23104810. Closed in the default model.
- 5(S)-HETE [cytosol] <=> 5(S)-HETE [extracellular]. Transport of 5(S)-HETE, Diffusion, no gene assigned.
- ATP [cytosol] + H2O [cytosol] + taurodeoxycholate [cytosol] => ADP [cytosol] + H+ [cytosol] + Pi [cytosol] + taurodeoxycholate [extracellular]. Transport of Taurodeoxycholate, encoded by ABCB11 or ABCC3 or ABCC11.
- prostaglandin A2 [mitochondria] => prostaglandin A2 [cytosol]. Transport of Prostaglandin A2, Intracellular, no gene assigned. Closed in the default model.
- prostaglandin J2 [cytosol] => prostaglandin J2 [extracellular]. Transport of Prostaglandin J2, Diffusion, no gene assigned. Closed in the default model.
- H+ [cytosol] + lipoxin A4 [cytosol] <=> H+ [extracellular] + lipoxin A4 [extracellular]. Transport of Lipoxin A4, Proton Symport, no gene assigned. PMID 7810593.
- H+ [cytosol] + lipoxin B4 [cytosol] => H+ [extracellular] + lipoxin B4 [extracellular]. Transport of Lipoxin B4, Proton Symport, no gene assigned. PMID 7810593. Closed in the default model.
- anandamide [cytosol] <=> anandamide [extracellular]. Transport of Anandamide, Diffusion, no gene assigned. PMID 15979096, 15930521.
- 5,6-EET [cytosol] + ATP [cytosol] + H2O [cytosol] => ADP [cytosol] + H+ [cytosol] + Pi [cytosol] + 5,6-EET [extracellular]. Transport of 5, 6-EET, Active Transport, no gene assigned. PMID 9831619, 5555776, 23104810. Closed in the default model.
- 5,6-EET [cytosol] <=> 5,6-EET [extracellular]. Transport of 5, 6-EET, Diffusion, no gene assigned.
- 8,9-EET [cytosol] <=> 8,9-EET [extracellular]. Transport of 8, 9-EET, Diffusion, no gene assigned.
- 8,9-EET [cytosol] + ATP [cytosol] + H2O [cytosol] => ADP [cytosol] + H+ [cytosol] + Pi [cytosol] + 8,9-EET [extracellular]. Transport of 8, 9-EET, Active Transport, no gene assigned. PMID 9831619, 5555776, 23104810. Closed in the default model.
- 9(10)-EpOME [cytosol] + ATP [cytosol] + H2O [cytosol] => ADP [cytosol] + H+ [cytosol] + Pi [cytosol] + 9(10)-EpOME [extracellular]. Transport of 9 (10)-Epome, Active Transport, no gene assigned. PMID 9831619, 5555776, 23104810. Closed in the default model.
- 9(10)-EpOME [cytosol] <=> 9(10)-EpOME [extracellular]. Transport of 9 (10)-Epome, Diffusion, no gene assigned.
- 12(13)-EpOME [cytosol] + ATP [cytosol] + H2O [cytosol] => ADP [cytosol] + H+ [cytosol] + Pi [cytosol] + 12(13)-EpOME [extracellular]. Transport of 12 (13)-Epome, FATP, no gene assigned. PMID 9831619, 5555776, 23104810. Closed in the default model.
- 12(13)-EpOME [cytosol] <=> 12(13)-EpOME [extracellular]. Transport of 12 (13)-Epome, Diffusion, no gene assigned.
- 6-oxo-prostaglandin F1alpha [endoplasmic reticulum] <=> 6-oxo-prostaglandin F1alpha [cytosol]. Transport of 6-Oxo-Prostaglandin F1Alpha, Intracellular, no gene assigned.
- ATP [cytosol] + H2O [cytosol] + 5beta-cholestane-3alpha,7alpha,12alpha,24s,25-pentol [cytosol] => ADP [cytosol] + H+ [cytosol] + Pi [cytosol] + 5beta-cholestane-3alpha,7alpha,12alpha,24s,25-pentol [extracellular]. Transport of 5Beta-Cholestane-3Alpha, 7Alpha, 12Alpha, 24S, 25-Pentol, Active Transport, encoded by ABCB11 or ABCC3 or ABCC11. Closed in the default model.
- ATP [cytosol] + H2O [cytosol] + 8-Dehydrocholesterol [cytosol] => ADP [cytosol] + H+ [cytosol] + Pi [cytosol] + 8-Dehydrocholesterol [extracellular]. Active Transport of 8-Dehydrocholesterol, no gene assigned. Closed in the default model.
- 8-Dehydrocholesterol [cytosol] => 8-Dehydrocholesterol [extracellular]. Transport of 8-Dehydrocholesterol, Diffusion, no gene assigned. Closed in the default model.
- N-acetyl-L-alanine [cytosol] => N-acetyl-L-alanine [extracellular]. Transport of Acetyl-Alanine, no gene assigned. Closed in the default model.
- N-acetyl-L-asparagine [cytosol] => N-acetyl-L-asparagine [extracellular]. Transport of N-Acetyl-L-Asparagine, no gene assigned. Closed in the default model.
- beta-hydroxy-beta-methylbutyrate [cytosol] <=> beta-hydroxy-beta-methylbutyrate [extracellular]. Transport for Beta-Hydroxy-Beta-Methylbutyrate, no gene assigned.
- 6-trans-LTB4 [cytosol] + ATP [cytosol] + H2O [cytosol] => ADP [cytosol] + H+ [cytosol] + Pi [cytosol] + 6-trans-LTB4 [extracellular]. Transport of 6-Trans-Leukotriene B4, Active Transport, no gene assigned. PMID 7966417.
- ATP [cytosol] + H2O [cytosol] + Cis,Cis-11,14-Eicosadienoic Acid [cytosol] => ADP [cytosol] + H+ [cytosol] + Pi [cytosol] + Cis,Cis-11,14-Eicosadienoic Acid [extracellular]. Transport of Cis, Cis-11, 14-Eicosadienoyl Coenzyme A, Active Transport, no gene assigned. PMID 24653705, 9831619, 5555776, 23104810. Closed in the default model.
- Cis,Cis-11,14-Eicosadienoic Acid [cytosol] <=> Cis,Cis-11,14-Eicosadienoic Acid [extracellular]. Transport of Cis, Cis-11, 14-Eicosadienoyl Coenzyme A, Diffusion, no gene assigned.
- androsterone sulfate [cytosol] <=> androsterone sulfate [extracellular]. Transport of Androsterone Sulfate, no gene assigned. PMID 20649839, 16317684.
- 5,12,20-TriHETE [cytosol] + ATP [cytosol] + H2O [cytosol] => ADP [cytosol] + H+ [cytosol] + Pi [cytosol] + 5,12,20-TriHETE [extracellular]. Transport of 5, 12, 20-Trihete, Active Transport, no gene assigned. PMID 7966417. Closed in the default model.
- ATP [cytosol] + H2O [cytosol] + leukotriene B5 [cytosol] => ADP [cytosol] + H+ [cytosol] + Pi [cytosol] + leukotriene B5 [extracellular]. Transport of Leukotriene B5, Active Transport, no gene assigned. PMID 7966417.
- cortisone [endoplasmic reticulum] => cortisone [cytosol]. Intracellular Transport of Cortisone, no gene assigned. PMID 20649839, 16317684. Closed in the default model.
- cortisone [cytosol] <=> cortisone [extracellular]. Extracellular Transport of Cortisone, no gene assigned. PMID 20649839, 16317684.
- ATP [cytosol] + H2O [cytosol] + Dodecanedioic Acid [cytosol] => ADP [cytosol] + H+ [cytosol] + Pi [cytosol] + Dodecanedioic Acid [extracellular]. Transport of Dodecanedioic Acid by FATP, no gene assigned. PMID 24653705, 9831619, 5555776, 23104810. Closed in the default model.
- Dodecanedioic Acid [cytosol] <=> Dodecanedioic Acid [extracellular]. Transport of Dodecanedioic Acid by Diffusion, no gene assigned.
- N-formimino-L-glutamate [cytosol] => N-formimino-L-glutamate [extracellular]. Transport of N-Formimidoyl-L-Glutamate, no gene assigned. Closed in the default model.
- galactitol [cytosol] <=> galactitol [extracellular]. Transport of Galactitol, no gene assigned.
- 2 H+ [cytosol] + Glycerol 2-Phosphate [cytosol] => 2 H+ [extracellular] + Glycerol 2-Phosphate [extracellular]. Transport of Glycerol-2-Phosphate, no gene assigned. Closed in the default model.
- methylmalonate [cytosol] + Pi [extracellular] => Pi [cytosol] + methylmalonate [extracellular]. Transport of Methylmalonate, Antiport with Phsophate, no gene assigned. PMID 18213522. Closed in the default model.
- ATP [cytosol] + H2O [cytosol] + Hexadecanediocacid [cytosol] => ADP [cytosol] + H+ [cytosol] + Pi [cytosol] + Hexadecanediocacid [extracellular]. Transport of Hexadecanediocacid by FATP, no gene assigned. PMID 24653705, 9831619, 5555776, 23104810. Closed in the default model.
- Hexadecanediocacid [cytosol] <=> Hexadecanediocacid [extracellular]. Transport of Hexadecanediocacid by Diffusion, no gene assigned. PMID 10331655, 11478366.
- homogentisate [cytosol] <=> homogentisate [extracellular]. Transport of Homogentisate, no gene assigned.
- Homocitrulline [cytosol] <=> Homocitrulline [extracellular]. Transport of Homocitrulline, no gene assigned.
- H+ [extracellular] + 3-(3-Hydroxy-Phenyl)Propionate [extracellular] <=> H+ [cytosol] + 3-(3-Hydroxy-Phenyl)Propionate [cytosol]. 3- (3-Hydroxyphenyl)Propionate Transport via Proton Symport, Reversible into Caco 2 Cells, no gene assigned. PMID 15479001, 12663291, 12739169.
- hexanoyl-CoA [peroxisome] => hexanoyl-CoA [cytosol]. Transport of Hexanoate, Peroxisome, no gene assigned. Closed in the default model.
- hexanoyl-CoA [cytosol] <=> hexanoyl-CoA [mitochondria]. MAR00169, encoded by DBI.
- hexanoyl-CoA [cytosol] <=> hexanoyl-CoA [extracellular]. Transport of Hexanoate, Cytosol, no gene assigned.
- 20-COOH-LTB4 [cytosol] + ATP [cytosol] + H2O [cytosol] => ADP [cytosol] + H+ [cytosol] + Pi [cytosol] + 20-COOH-LTB4 [extracellular]. Transport of W-Carboxy Leukotriene B4, Active Transport, no gene assigned. PMID 7966417. Closed in the default model.
- 20-OH-LTB4 [endoplasmic reticulum] + ATP [endoplasmic reticulum] + H2O [endoplasmic reticulum] => 20-OH-LTB4 [cytosol] + ADP [endoplasmic reticulum] + H+ [endoplasmic reticulum] + Pi [endoplasmic reticulum]. Transport of W-Hydroxyl Leukotriene B4, Intracellular Transport, no gene assigned. PMID 7966417. Closed in the default model.
- 20-OH-LTB4 [cytosol] + ATP [cytosol] + H2O [cytosol] => ADP [cytosol] + H+ [cytosol] + Pi [cytosol] + 20-OH-LTB4 [extracellular]. Transport of W-Hydroxyl Leukotriene B4, Active Transport, no gene assigned. PMID 7966417. Closed in the default model.
- Na+ [cytosol] + L-pipecolate [cytosol] <=> Na+ [extracellular] + L-pipecolate [extracellular]. Transport of L-Pipecolic Acid by Sodium Symport, Extracellular, no gene assigned. PMID 7464982.
- Na+ [cytosol] + L-pipecolate [cytosol] <=> L-pipecolate [peroxisome] + Na+ [peroxisome]. Transport of L-Pipecolic Acid by Sodium Symport, Intracellular, no gene assigned. PMID 7464982.
- ATP [cytosol] + H2O [cytosol] + lathosterol [cytosol] => ADP [cytosol] + H+ [cytosol] + Pi [cytosol] + lathosterol [extracellular]. Transport of Lathosterol, Energy Dependant, no gene assigned. Closed in the default model.
- lathosterol [cytosol] <=> lathosterol [extracellular]. Transport of Lathosterol, Diffusion, no gene assigned.
- (R)-mevalonate [cytosol] <=> (R)-mevalonate [extracellular]. Transport of (R)-Mevalonate, no gene assigned. PMID 3643925.
- N-(omega)-hydroxyarginine [cytosol] => N-(omega)-hydroxyarginine [extracellular]. Transport of N- (Omega)-Hydroxyarginine, Diffusion, no gene assigned. Closed in the default model.
- phenylacetate [cytosol] <=> phenylacetate [extracellular]. Transport of Phenylacetate by Diffusion, no gene assigned.
- L-hydroxylysine [cytosol] <=> L-hydroxylysine [extracellular]. Transport of Erythro-5-Hydroxy-L-Lysinium, Diffusion, no gene assigned.
- 3-phosphoserine [cytosol] <=> 3-phosphoserine [extracellular]. Transport of O-Phospho-L-Serine, Diffusion, no gene assigned.
- saccharopine [cytosol] => saccharopine [mitochondria]. Transport of L-Saccharopinate, Intracellular, no gene assigned. Closed in the default model.
- saccharopine [cytosol] => saccharopine [extracellular]. Transport of L-Saccharopinate, Extracellular, no gene assigned. Closed in the default model.
- Sebacicacid [cytosol] <=> Sebacicacid [extracellular]. Transport of Sebacic Acid by Diffusion, no gene assigned. PMID 20086080, 16829065, 19801636, 10446294.
- Suberic Acid [cytosol] <=> Suberic Acid [extracellular]. Transport of Suberic Acid by Diffusion, no gene assigned. PMID 20086080, 16829065, 19801636, 10446294.
- ATP [cytosol] + H2O [cytosol] + Cia-5,8, Tetradecadienoic Acid [cytosol] => ADP [cytosol] + H+ [cytosol] + Pi [cytosol] + Cia-5,8, Tetradecadienoic Acid [extracellular]. Transport of Cis-5, 8-Tetradecadienoic Acid, Active Transport, no gene assigned. PMID 24653705, 9831619, 5555776, 23104810. Closed in the default model.
- Cia-5,8, Tetradecadienoic Acid [cytosol] => Cia-5,8, Tetradecadienoic Acid [extracellular]. Transport of Cis-5, 8-Tetradecadienoic Acid, Diffusion, no gene assigned. Closed in the default model.
- ATP [cytosol] + H2O [cytosol] + threonate [cytosol] => ADP [cytosol] + H+ [cytosol] + Pi [cytosol] + threonate [extracellular]. Transport of L-Threonate by Active Transport, no gene assigned. PMID 10420182. Closed in the default model.
- urocanate [cytosol] <=> urocanate [extracellular]. Transport of Urocanate, no gene assigned.
- 10-HETE [endoplasmic reticulum] + ATP [endoplasmic reticulum] + H2O [endoplasmic reticulum] => 10-HETE [cytosol] + ADP [endoplasmic reticulum] + H+ [endoplasmic reticulum] + Pi [endoplasmic reticulum]. Transport of W-Hydroxyl Arachidonic Acid, Intracellular, no gene assigned. PMID 24653705, 9831619, 5555776, 23104810. Closed in the default model.
- 10-HETE [cytosol] + ATP [cytosol] + H2O [cytosol] => ADP [cytosol] + H+ [cytosol] + Pi [cytosol] + 10-HETE [extracellular]. Transport of W-Hydroxyl Arachidonic Acid, Active Transport, no gene assigned. PMID 24653705, 9831619, 5555776, 23104810. Closed in the default model.
- glutathionyl-leukotriene C4 [cytosol] + HCO3- [cytosol] + 10-HETE [extracellular] => 10-HETE [cytosol] + glutathionyl-leukotriene C4 [extracellular] + HCO3- [extracellular]. Resistance-Nodulation-Cell Division (Rnd) Tcdb:2.A.60.1.5, encoded by SLCO1B1. PMID 11076396, 14579113. Closed in the default model.
- 10-HETE [cytosol] <=> 10-HETE [extracellular]. Transport of W-Hydroxyl Arachidonic Acid, Diffusion, no gene assigned.
- HCO3- [cytosol] + S-glutathionyl-2-4-dinitrobenzene [cytosol] + 10-HETE [extracellular] => 10-HETE [cytosol] + HCO3- [extracellular] + S-glutathionyl-2-4-dinitrobenzene [extracellular]. Resistance-Nodulation-Cell Division (Rnd) Tcdb:2.A.60.1.5, encoded by SLCO1B1. PMID 11076396, 14579113. Closed in the default model.
- HCO3- [cytosol] + S-glutathionyl-ethacrynic acid [cytosol] + 10-HETE [extracellular] => 10-HETE [cytosol] + HCO3- [extracellular] + S-glutathionyl-ethacrynic acid [extracellular]. Resistance-Nodulation-Cell Division (Rnd) Tcdb:2.A.60.1.5, encoded by SLCO1B1. PMID 11076396, 14579113. Closed in the default model.
- GSH [cytosol] + HCO3- [cytosol] + 10-HETE [extracellular] => 10-HETE [cytosol] + GSH [extracellular] + HCO3- [extracellular]. Resistance-Nodulation-Cell Division (Rnd) Tcdb:2.A.60.1.2, encoded by SLCO2A1. PMID 11076394, 11076396, 14579113. Closed in the default model.
- 10-HETE [extracellular] => 10-HETE [cytosol]. Organic Anion Transporter 5 Utilized Transport, encoded by SLC22A10. PMID 11023036, 12739169, 12856180, 12883891, 1554704, 18021224, 4553030, 793184, 8725559, 8781017. Closed in the default model.
- Acetyl Isoleucine (Chemspider Id: 9964364) [mitochondria] => Acetyl Isoleucine (Chemspider Id: 9964364) [cytosol]. Transport of Acetyl Isoleucine, Intracellular, no gene assigned. Closed in the default model.
- Acetyl Isoleucine (Chemspider Id: 9964364) [cytosol] => Acetyl Isoleucine (Chemspider Id: 9964364) [extracellular]. Transport of Acetyl Isoleucine, Extracellular, no gene assigned. Closed in the default model.
- N-Acetylleucine [mitochondria] => N-Acetylleucine [cytosol]. Transport of Acetyl Leucine, Intracellular, no gene assigned. Closed in the default model.
- N-Acetylleucine [cytosol] => N-Acetylleucine [extracellular]. Transport of Acetyl Leucine, Extracellular, no gene assigned. Closed in the default model.
- Acetylhomoserine [mitochondria] => Acetylhomoserine [cytosol]. Transport of Acetyl Homoserine, Intracellular, no gene assigned. Closed in the default model.
- Acetylhomoserine [cytosol] => Acetylhomoserine [extracellular]. Transport of Acetyl Homoserine, Extracellular, no gene assigned. Closed in the default model.
- Phenylacetylglycine_phacgly [cytosol] => Phenylacetylglycine_phacgly [extracellular]. Transport of Phenylacetylglycine, Extracellular, no gene assigned. Closed in the default model.
- ATP [cytosol] + estriol [cytosol] + H2O [cytosol] => ADP [cytosol] + estriol [extracellular] + H+ [cytosol] + Pi [cytosol]. Transport of Estriol, no gene assigned. PMID 19489700. Closed in the default model.
- P-Cresol [extracellular] => P-Cresol [cytosol]. P-Cresol Uptake into the Liver, no gene assigned. PMID 21343587. Closed in the default model.
- trehalose [extracellular] => trehalose [cytosol]. Transport of Trehalose, Reversible, no gene assigned. PMID 12065209. Closed in the default model.
- 16alpha-hydroxyestrone [cytosol] <=> 16alpha-hydroxyestrone [extracellular]. Transport of 16Alpha-Hydroxyestrone, no gene assigned. PMID 24870542.
- maltotetraose [extracellular] <=> maltotetraose [cytosol]. Transport of Maltotetraose, Reversible, no gene assigned. PMID 24870542.
- dihydrobiopterin [cytosol] <=> dihydrobiopterin [extracellular]. Transport of 6,7-Dihydrobiopterin, no gene assigned. PMID 24870542.
- H+ [extracellular] + Alanyl-Arginyl-Cysteine [extracellular] => H+ [cytosol] + Alanyl-Arginyl-Cysteine [cytosol]. Transport of AlaArgCys, Extracellular, encoded by SLC15A1 or SLC15A2. Closed in the default model.
- H+ [extracellular] + Alanyl-Arginyl-Glycine [extracellular] => H+ [cytosol] + Alanyl-Arginyl-Glycine [cytosol]. Transport of AlaArgGly, Extracellular, encoded by SLC15A1 or SLC15A2. Closed in the default model.
- H+ [extracellular] + Alanyl-Asparaginyl-Leucine [extracellular] => H+ [cytosol] + Alanyl-Asparaginyl-Leucine [cytosol]. Transport of AlaAsnLeu, Extracellular, encoded by SLC15A1 or SLC15A2. Closed in the default model.
- H+ [extracellular] + Alanyl-Glycyl-Lysine [extracellular] => H+ [cytosol] + Alanyl-Glycyl-Lysine [cytosol]. Transport of AlaGlyLys, Extracellular, encoded by SLC15A1 or SLC15A2. Closed in the default model.
- H+ [extracellular] + Alanyl-Histidyl-Alanine [extracellular] => H+ [cytosol] + Alanyl-Histidyl-Alanine [cytosol]. Transport of AlaHisAla, Extracellular, encoded by SLC15A1 or SLC15A2. Closed in the default model.
- H+ [extracellular] + Alanyl-Lysine-Threonine [extracellular] => H+ [cytosol] + Alanyl-Lysine-Threonine [cytosol]. Transport of AlaLysThr, Extracellular, encoded by SLC15A1 or SLC15A2. Closed in the default model.
- H+ [extracellular] + Arginyl-Alanyl-Alanine [extracellular] <=> H+ [cytosol] + Arginyl-Alanyl-Alanine [cytosol]. Transport of ArgAlaAla, Extracellular, encoded by SLC15A1 or SLC15A2.
- H+ [extracellular] + Arginyl-Alanine-Phenylalanine [extracellular] => H+ [cytosol] + Arginyl-Alanine-Phenylalanine [cytosol]. Transport of ArgAlaPhe, Extracellular, encoded by SLC15A1 or SLC15A2. Closed in the default model.
- H+ [extracellular] + Arginyl-Alanyl-Threonine [extracellular] => H+ [cytosol] + Arginyl-Alanyl-Threonine [cytosol]. Transport of ArgAlaThr, Extracellular, encoded by SLC15A1 or SLC15A2. Closed in the default model.
- H+ [extracellular] + Arginyl-Arginine [extracellular] => H+ [cytosol] + Arginyl-Arginine [cytosol]. Transport of ArgArg, Extracellular, encoded by SLC15A1 or SLC15A2. Closed in the default model.
- H+ [extracellular] + Arginyl-Arginyl-Lysine [extracellular] => H+ [cytosol] + Arginyl-Arginyl-Lysine [cytosol]. Transport of ArgArgLys, Extracellular, encoded by SLC15A1 or SLC15A2. Closed in the default model.
- H+ [extracellular] + Arginyl-Arginyl-Metheonine [extracellular] => H+ [cytosol] + Arginyl-Arginyl-Metheonine [cytosol]. Transport of ArgArgMet, Extracellular, encoded by SLC15A1 or SLC15A2. Closed in the default model.
- H+ [extracellular] + Arginyl-Cystinyl-Glycine [extracellular] => H+ [cytosol] + Arginyl-Cystinyl-Glycine [cytosol]. Transport of ArgCysGly, Extracellular, encoded by SLC15A1 or SLC15A2. Closed in the default model.
- H+ [extracellular] + Arginyl-Cystinyl-Serine [extracellular] => H+ [cytosol] + Arginyl-Cystinyl-Serine [cytosol]. Transport of ArgCysSer, Extracellular, encoded by SLC15A1 or SLC15A2. Closed in the default model.
- H+ [extracellular] + Arginyl-Glutamyl-Glutamate [extracellular] <=> H+ [cytosol] + Arginyl-Glutamyl-Glutamate [cytosol]. Transport of ArgGluGlu, Extracellular, encoded by SLC15A1 or SLC15A2.
- H+ [extracellular] + Arginyl-Glutamyl-Proline [extracellular] => H+ [cytosol] + Arginyl-Glutamyl-Proline [cytosol]. Transport of ArgGluPro, Extracellular, encoded by SLC15A1 or SLC15A2. Closed in the default model.
- H+ [extracellular] + Arginyl-Glycyl-Glycine [extracellular] <=> H+ [cytosol] + Arginyl-Glycyl-Glycine [cytosol]. Transport of ArgGlyGly, Extracellular, encoded by SLC15A1 or SLC15A2.
- H+ [extracellular] + Arginyl-Histidyl-Threonine [extracellular] => H+ [cytosol] + Arginyl-Histidyl-Threonine [cytosol]. Transport of ArgHisThr, Extracellular, encoded by SLC15A1 or SLC15A2. Closed in the default model.
- H+ [extracellular] + Arginyl-Leucyl-Phenylalanine [extracellular] => H+ [cytosol] + Arginyl-Leucyl-Phenylalanine [cytosol]. Transport of ArgLeuPhe, Extracellular, encoded by SLC15A1 or SLC15A2. Closed in the default model.
- H+ [extracellular] + Arginyl-Lysyl-Aspartate [extracellular] => H+ [cytosol] + Arginyl-Lysyl-Aspartate [cytosol]. Transport of ArgLysAsp, Extracellular, encoded by SLC15A1 or SLC15A2. Closed in the default model.
- H+ [extracellular] + Arginyl-Phenylalanine-Arginine [extracellular] => H+ [cytosol] + Arginyl-Phenylalanine-Arginine [cytosol]. Transport of ArgPheArg, Extracellular, encoded by SLC15A1 or SLC15A2. Closed in the default model.
- H+ [extracellular] + Arginyl-Prolyl-Methionine [extracellular] => H+ [cytosol] + Arginyl-Prolyl-Methionine [cytosol]. Transport of ArgProMet, Extracellular, encoded by SLC15A1 or SLC15A2. Closed in the default model.
- H+ [extracellular] + Arginyl-Prolyl-Threonine [extracellular] => H+ [cytosol] + Arginyl-Prolyl-Threonine [cytosol]. Transport of ArgProThr, Extracellular, encoded by SLC15A1 or SLC15A2. Closed in the default model.
- H+ [extracellular] + Arginyl-Seryl-Serine [extracellular] => H+ [cytosol] + Arginyl-Seryl-Serine [cytosol]. Transport of ArgSerSer, Extracellular, encoded by SLC15A1 or SLC15A2. Closed in the default model.
- H+ [extracellular] + Argtyrval [extracellular] => H+ [cytosol] + Argtyrval [cytosol]. Transport of ArgtyrVal, Extracellular, encoded by SLC15A1 or SLC15A2. Closed in the default model.
- H+ [extracellular] + Arginyl-Valyl-Cysteine [extracellular] => H+ [cytosol] + Arginyl-Valyl-Cysteine [cytosol]. Transport of ArgValCys, Extracellular, encoded by SLC15A1 or SLC15A2. Closed in the default model.
- H+ [extracellular] + Arginyl-Valyl-Tryptophan [extracellular] => H+ [cytosol] + Arginyl-Valyl-Tryptophan [cytosol]. Transport of ArgValTrp, Extracellular, encoded by SLC15A1 or SLC15A2. Closed in the default model.
- H+ [extracellular] + Asparaginyl-Asparaginyl-Arginine [extracellular] => H+ [cytosol] + Asparaginyl-Asparaginyl-Arginine [cytosol]. Transport of AsnAsnArg, Extracellular, encoded by SLC15A1 or SLC15A2. Closed in the default model.
- H+ [extracellular] + Asparaginyl-Cysteinyl-Cysteine [extracellular] => H+ [cytosol] + Asparaginyl-Cysteinyl-Cysteine [cytosol]. Transport of AsnCysCys, Extracellular, encoded by SLC15A1 or SLC15A2. Closed in the default model.
- H+ [extracellular] + Asparaginyl-Methionyl-Proline [extracellular] => H+ [cytosol] + Asparaginyl-Methionyl-Proline [cytosol]. Transport of AsnMetPro, Extracellular, encoded by SLC15A1 or SLC15A2. Closed in the default model.
- H+ [extracellular] + Asparaginyl-Phenylalanyl-Aspartate [extracellular] => H+ [cytosol] + Asparaginyl-Phenylalanyl-Aspartate [cytosol]. Transport of AsnPheAsp, Extracellular, encoded by SLC15A1 or SLC15A2. Closed in the default model.
- H+ [extracellular] + Asparaginyl-Phenylalanyl-Cysteine [extracellular] => H+ [cytosol] + Asparaginyl-Phenylalanyl-Cysteine [cytosol]. Transport of AsnPheCys, Extracellular, encoded by SLC15A1 or SLC15A2. Closed in the default model.
- H+ [extracellular] + Asparaginyl-Tyrosyl-Glycine [extracellular] => H+ [cytosol] + Asparaginyl-Tyrosyl-Glycine [cytosol]. Transport of AsntyrGly, Extracellular, encoded by SLC15A1 or SLC15A2. Closed in the default model.
- H+ [extracellular] + Asparaginyl-Tyrosyl-Phenylalanine [extracellular] => H+ [cytosol] + Asparaginyl-Tyrosyl-Phenylalanine [cytosol]. Transport of AsntyrPhe, Extracellular, encoded by SLC15A1 or SLC15A2. Closed in the default model.
- H+ [extracellular] + Asparaginyl-Tyrosyl-Threonine [extracellular] => H+ [cytosol] + Asparaginyl-Tyrosyl-Threonine [cytosol]. Transport of AsntyrThr, Extracellular, encoded by SLC15A1 or SLC15A2. Closed in the default model.
- H+ [extracellular] + Asparaginyl-Alanyl-Arginine [extracellular] => H+ [cytosol] + Asparaginyl-Alanyl-Arginine [cytosol]. Transport of AspAlaArg, Extracellular, encoded by SLC15A1 or SLC15A2. Closed in the default model.
- H+ [extracellular] + Aspartyl-Asparaginyl-Glutamate [extracellular] => H+ [cytosol] + Aspartyl-Asparaginyl-Glutamate [cytosol]. Transport of AspAsnGlu, Extracellular, encoded by SLC15A1 or SLC15A2. Closed in the default model.
- H+ [extracellular] + Aspartyl-Glutamate [extracellular] => H+ [cytosol] + Aspartyl-Glutamate [cytosol]. Transport of AspGlu, Extracellular, encoded by SLC15A1 or SLC15A2. Closed in the default model.
- H+ [extracellular] + Aspartyl-Glutamyl-Proline [extracellular] => H+ [cytosol] + Aspartyl-Glutamyl-Proline [cytosol]. Transport of AspGluPro, Extracellular, encoded by SLC15A1 or SLC15A2. Closed in the default model.
- H+ [extracellular] + Aspartyl-Glutamyl-Tryptophan [extracellular] => H+ [cytosol] + Aspartyl-Glutamyl-Tryptophan [cytosol]. Transport of AspGluTrp, Extracellular, encoded by SLC15A1 or SLC15A2. Closed in the default model.
- H+ [extracellular] + Aspartyl-Histidyl-Cysteine [extracellular] => H+ [cytosol] + Aspartyl-Histidyl-Cysteine [cytosol]. Transport of AspHisCys, Extracellular, encoded by SLC15A1 or SLC15A2. Closed in the default model.
- H+ [extracellular] + Aspartyl-Histidyl-Proline [extracellular] => H+ [cytosol] + Aspartyl-Histidyl-Proline [cytosol]. Transport of AspHisPro, Extracellular, encoded by SLC15A1 or SLC15A2. Closed in the default model.
- H+ [extracellular] + Aspartyl-Lysyl-Glutamate [extracellular] => H+ [cytosol] + Aspartyl-Lysyl-Glutamate [cytosol]. Transport of AspLysGlu, Extracellular, encoded by SLC15A1 or SLC15A2. Closed in the default model.
- H+ [extracellular] + Aspartyl-Lysyl-Histidine [extracellular] => H+ [cytosol] + Aspartyl-Lysyl-Histidine [cytosol]. Transport of AspLysHis, Extracellular, encoded by SLC15A1 or SLC15A2. Closed in the default model.
- H+ [extracellular] + Aspartyl-Methionyl-Aspartate [extracellular] => H+ [cytosol] + Aspartyl-Methionyl-Aspartate [cytosol]. Transport of AspMetAsp, Extracellular, encoded by SLC15A1 or SLC15A2. Closed in the default model.
- H+ [extracellular] + Aspartyl-Prolyl-Lysine [extracellular] => H+ [cytosol] + Aspartyl-Prolyl-Lysine [cytosol]. Transport of AspProLys, Extracellular, encoded by SLC15A1 or SLC15A2. Closed in the default model.
- H+ [extracellular] + Aspartyl-Valyl-Asparagine [extracellular] => H+ [cytosol] + Aspartyl-Valyl-Asparagine [cytosol]. Transport of AspValAsn, Extracellular, encoded by SLC15A1 or SLC15A2. Closed in the default model.
- H+ [extracellular] + Cystyl-Asparaginyl-Methionine [extracellular] => H+ [cytosol] + Cystyl-Asparaginyl-Methionine [cytosol]. Transport of CysAsnMet, Extracellular, encoded by SLC15A1 or SLC15A2. Closed in the default model.
- H+ [extracellular] + Cystyl-Aspartyl-Phenylalanine [extracellular] => H+ [cytosol] + Cystyl-Aspartyl-Phenylalanine [cytosol]. Transport of CysAspPhe, Extracellular, encoded by SLC15A1 or SLC15A2. Closed in the default model.
- H+ [extracellular] + Cystyl-Cysteine [extracellular] => H+ [cytosol] + Cystyl-Cysteine [cytosol]. Transport of CysCys, Extracellular, encoded by SLC15A1 or SLC15A2. Closed in the default model.
- H+ [extracellular] + Cystyl-Glutaminyl-Methionine [extracellular] => H+ [cytosol] + Cystyl-Glutaminyl-Methionine [cytosol]. Transport of CysGlnMet, Extracellular, encoded by SLC15A1 or SLC15A2. Closed in the default model.
- H+ [extracellular] + Cystyl-Glutamyl-Histidine [extracellular] => H+ [cytosol] + Cystyl-Glutamyl-Histidine [cytosol]. Transport of CysGluHis, Extracellular, encoded by SLC15A1 or SLC15A2. Closed in the default model.
- H+ [extracellular] + Cystyl-Glutamyl-Tryptophan [extracellular] => H+ [cytosol] + Cystyl-Glutamyl-Tryptophan [cytosol]. Transport of CysGluTrp, Extracellular, encoded by SLC15A1 or SLC15A2. Closed in the default model.
- H+ [extracellular] + Cystyl-Leucyl-Threonine [extracellular] => H+ [cytosol] + Cystyl-Leucyl-Threonine [cytosol]. Transport of CysLeuThr, Extracellular, encoded by SLC15A1 or SLC15A2. Closed in the default model.
- H+ [extracellular] + Cystyl-Seryl-Methionine [extracellular] => H+ [cytosol] + Cystyl-Seryl-Methionine [cytosol]. Transport of CysSerMet, Extracellular, encoded by SLC15A1 or SLC15A2. Closed in the default model.
- H+ [extracellular] + Cystyl-Tyrosyl-Asparagine [extracellular] => H+ [cytosol] + Cystyl-Tyrosyl-Asparagine [cytosol]. Transport of CystyrAsn, Extracellular, encoded by SLC15A1 or SLC15A2. Closed in the default model.
- H+ [extracellular] + Glutaminyl-Asparaginyl-Glutamine [extracellular] => H+ [cytosol] + Glutaminyl-Asparaginyl-Glutamine [cytosol]. Transport of GlnAsnGln, Extracellular, encoded by SLC15A1 or SLC15A2. Closed in the default model.
- H+ [extracellular] + Glutaminyl-Histidyl-Histidine [extracellular] => H+ [cytosol] + Glutaminyl-Histidyl-Histidine [cytosol]. Transport of GlnHisHis, Extracellular, encoded by SLC15A1 or SLC15A2. Closed in the default model.
- H+ [extracellular] + Glutaminyl-Histidyl-Lysine [extracellular] => H+ [cytosol] + Glutaminyl-Histidyl-Lysine [cytosol]. Transport of GlnHisLys, Extracellular, encoded by SLC15A1 or SLC15A2. Closed in the default model.
- H+ [extracellular] + Glutaminyl-Lysyl-Lysine [extracellular] => H+ [cytosol] + Glutaminyl-Lysyl-Lysine [cytosol]. Transport of GlnLysLys, Extracellular, encoded by SLC15A1 or SLC15A2. Closed in the default model.
- H+ [extracellular] + Glutaminyl-Lysyl-Tryptophan [extracellular] => H+ [cytosol] + Glutaminyl-Lysyl-Tryptophan [cytosol]. Transport of GlnLysTrp, Extracellular, encoded by SLC15A1 or SLC15A2. Closed in the default model.
- H+ [extracellular] + Glutaminyl-Prolyl-Glutamate [extracellular] => H+ [cytosol] + Glutaminyl-Prolyl-Glutamate [cytosol]. Transport of GlnProGlu, Extracellular, encoded by SLC15A1 or SLC15A2. Closed in the default model.
- H+ [extracellular] + Glutaminyl-Tryptophanyl-Glutamate [extracellular] => H+ [cytosol] + Glutaminyl-Tryptophanyl-Glutamate [cytosol]. Transport of GlnTrpGlu, Extracellular, encoded by SLC15A1 or SLC15A2. Closed in the default model.
- H+ [extracellular] + Glutaminyl-Tyrosyl-Leucine [extracellular] => H+ [cytosol] + Glutaminyl-Tyrosyl-Leucine [cytosol]. Transport of GlntyrLeu, Extracellular, encoded by SLC15A1 or SLC15A2. Closed in the default model.
- H+ [extracellular] + Glutaminyl-Arginyl-Leucine [extracellular] => H+ [cytosol] + Glutaminyl-Arginyl-Leucine [cytosol]. Transport of GluArgLeu, Extracellular, encoded by SLC15A1 or SLC15A2. Closed in the default model.
- H+ [extracellular] + Glutaminyl-Asparaginyl-Leucine [extracellular] => H+ [cytosol] + Glutaminyl-Asparaginyl-Leucine [cytosol]. Transport of GluAsnLeu, Extracellular, encoded by SLC15A1 or SLC15A2. Closed in the default model.
- H+ [extracellular] + Glutamyl-Glutamate [extracellular] => H+ [cytosol] + Glutamyl-Glutamate [cytosol]. Transport of GluGlu, Extracellular, encoded by SLC15A1 or SLC15A2. Closed in the default model.
- H+ [extracellular] + Glutamyl-Isoleucyl-Lysine [extracellular] => H+ [cytosol] + Glutamyl-Isoleucyl-Lysine [cytosol]. Transport of GluIleLys, Extracellular, encoded by SLC15A1 or SLC15A2. Closed in the default model.
- H+ [extracellular] + Glutamyl-Leucine [extracellular] => H+ [cytosol] + Glutamyl-Leucine [cytosol]. Transport of GluLeu, Extracellular, encoded by SLC15A1 or SLC15A2. Closed in the default model.